BiGGr 562_22351: Reactions with no subsystem (part 4 of 4)
Organism: Escherichia coli (genome 562.22351)
579 reactions and 257 genes.

reaction | equation | compartment | EC | gene rule | PMID
Phosphatidate phosphatase (periplasmic, n-C18:1) | H2O + 1,2-dioctadec-11-enoyl-sn-glycerol 3-phosphate → 1,2-di-[(11Z)-octadecenoyl]glycerol + phosphate | periplasm | - | PMKJLEBF_02112 | -
Phospholipase A1 (phosphatidylglycerol, n-C18:1) (periplasm) | H2O + Phosphatidylglycerol (dioctadec-11-enoyl, n-C18:1) → 2-Acyl-sn-glycero-3-phosphoglycerol (n-C18:1) + hydron + oleate | periplasm | - | PMKJLEBF_04461 | -
Phospholipase A2 (phosphatidylglycerol, n-C18:1) (periplasm) | H2O + Phosphatidylglycerol (dioctadec-11-enoyl, n-C18:1) → 1-Acyl-sn-glycero-3-phosphoglycerol (n-C18:1) + hydron + oleate | periplasm | - | PMKJLEBF_04461 | -
Lysophospholipase L1 (2-acylglycerophosphoglycerol, n-C18:1) (periplasm) | 1-Acyl-sn-glycero-3-phosphoglycerol (n-C18:1) + H2O → sn-glycero-3-phosphoglycerol(1-) + hydron + oleate | periplasm | - | PMKJLEBF_03232 | -
Cardiolipin synthase (periplasmic, n-C12:0) | 2 Phosphatidylglycerol (didodecanoyl, n-C12:0) ⇌ Cardiolipin (tetradodecanoyl, n-C12:0) + glycerol | periplasm | - | PMKJLEBF_02959 or PMKJLEBF_02206 | -
Cardiolipin hydrolase (periplasm, n-C12:0) | Cardiolipin (tetradodecanoyl, n-C12:0) + H2O → hydron + 1,2-didodecanoyl-sn-glycerol 3-phosphate + Phosphatidylglycerol (didodecanoyl, n-C12:0) | periplasm | - | - | -
Phosphatidate phosphatase (periplasmic, n-C12:0) | H2O + 1,2-didodecanoyl-sn-glycerol 3-phosphate → 1,2-dilauroyl-sn-glycerol + phosphate | periplasm | - | PMKJLEBF_02112 | -
Phospholipase A2 (phosphatidate, n-C12:0) (periplasm) | H2O + 1,2-didodecanoyl-sn-glycerol 3-phosphate → 1-lauroyl-sn-glycerol 3-phosphate(2-) + dodecanoate + hydron | periplasm | - | PMKJLEBF_04461 | -
Phospholipase A1 (phosphatidate, n-C12:0) (periplasm) | H2O + 1,2-didodecanoyl-sn-glycerol 3-phosphate → 2-dodecanoyl-sn-glycerol 3-phosphate + dodecanoate | periplasm | - | PMKJLEBF_04461 | -
Phospholipase A1 (phosphatidylglycerol, n-C12:0) (periplasm) | H2O + Phosphatidylglycerol (didodecanoyl, n-C12:0) → 2-Acyl-sn-glycero-3-phosphoglycerol (n-C12:0) + dodecanoate + hydron | periplasm | - | PMKJLEBF_04461 | -
Phospholipase A2 (phosphatidylglycerol, n-C12:0) (periplasm) | H2O + Phosphatidylglycerol (didodecanoyl, n-C12:0) → 1-Acyl-sn-glycero-3-phosphoglycerol (n-C12:0) + dodecanoate + hydron | periplasm | - | PMKJLEBF_04461 | -
Lysophospholipase L1 (2-acylglycerophosphoglycerol, n-C12:0) (periplasm) | 1-Acyl-sn-glycero-3-phosphoglycerol (n-C12:0) + H2O → dodecanoate + sn-glycero-3-phosphoglycerol(1-) + hydron | periplasm | - | PMKJLEBF_03232 | -
Cardiolipin synthase (periplasmic, n-C16:0) | 2 Phosphatidylglycerol (dihexadecanoyl, n-C16:0) ⇌ Cardiolipin (tetrahexadecanoyl, n-C16:0) + glycerol | periplasm | - | PMKJLEBF_02959 or PMKJLEBF_02206 | -
Cardiolipin hydrolase (periplasm, n-C16:0) | Cardiolipin (tetrahexadecanoyl, n-C16:0) + H2O → hydron + 1,2-dihexadecanoyl-sn-glycerol-3-phosphate(2-) + Phosphatidylglycerol (dihexadecanoyl, n-C16:0) | periplasm | - | - | -
Apolipoprotein N-acyltransferase (phosphatidylglycerol, periplasm) | Applipoprotein + Phosphatidylglycerol (dihexadecanoyl, n-C16:0) → 2-Acyl-sn-glycero-3-phosphoglycerol (n-C16:0) + Lipoprotein | periplasm | - | PMKJLEBF_01833 and PMKJLEBF_03094 | -
Phospholipase A2 (phosphatidylglycerol, n-C16:0) (periplasm) | H2O + Phosphatidylglycerol (dihexadecanoyl, n-C16:0) → 1-hexadecanoyl-sn-glycero-3-phospho-(1'-sn-glycerol)(1-) + hydron + hexadecanoate | periplasm | - | PMKJLEBF_04461 | -
Phospholipase A1 (phosphatidylglycerol, n-C16:0) (periplasm) | H2O + Phosphatidylglycerol (dihexadecanoyl, n-C16:0) → 2-Acyl-sn-glycero-3-phosphoglycerol (n-C16:0) + hydron + hexadecanoate | periplasm | - | PMKJLEBF_04461 | -
Phospholipase A1 (phosphatidate, n-C16:0) (periplasm) | H2O + 1,2-dihexadecanoyl-sn-glycerol-3-phosphate(2-) → 2-hexadecanoyl-sn-glycerol 3-phosphate + hexadecanoate | periplasm | - | PMKJLEBF_04461 | -
Cardiolipin synthase (periplasmic, n-C16:1) | 2 Phosphatidylglycerol (dihexadec-9-enoyl, n-C16:1) ⇌ Cardiolipin (tetrahexadec-9-enoyl, n-C16:1) + glycerol | periplasm | - | PMKJLEBF_02206 or PMKJLEBF_02959 | -
Cardiolipin hydrolase (periplasm, n-C16:1) | Cardiolipin (tetrahexadec-9-enoyl, n-C16:1) + H2O → hydron + 1,2-dihexadec-9-enoyl-sn-glycerol 3-phosphate + Phosphatidylglycerol (dihexadec-9-enoyl, n-C16:1) | periplasm | - | - | -
Phosphatidate phosphatase (periplasmic, n-C16:1) | H2O + 1,2-dihexadec-9-enoyl-sn-glycerol 3-phosphate → 1,2-di-palmitoleoyl-2-sn-glycerol + phosphate | periplasm | - | PMKJLEBF_02112 | -
Phospholipase A2 (phosphatidate, n-C16:1) (periplasm) | H2O + 1,2-dihexadec-9-enoyl-sn-glycerol 3-phosphate → 1-hexadec-9-enoyl-sn-glycerol 3-phosphate + hydron + palmitoleate | periplasm | - | PMKJLEBF_04461 | -
Lysophospholipase L1 (2-acylglycerophosphotidate, n-C16:1) (periplasm) | 1-hexadec-9-enoyl-sn-glycerol 3-phosphate + H2O → sn-glycerol 3-phosphate(2-) + hydron + palmitoleate | periplasm | - | PMKJLEBF_03232 | -
Phospholipase A1 (phosphatidate, n-C16:1) (periplasm) | H2O + 1,2-dihexadec-9-enoyl-sn-glycerol 3-phosphate → 2-hexadec-9-enoyl-sn-glycerol 3-phosphate + palmitoleate | periplasm | - | PMKJLEBF_04461 | -
Phospholipase A1 (phosphatidylglycerol, n-C16:1) (periplasm) | H2O + Phosphatidylglycerol (dihexadec-9-enoyl, n-C16:1) → 2-Acyl-sn-glycero-3-phosphoglycerol (n-C16:1) + hydron + palmitoleate | periplasm | - | PMKJLEBF_04461 | -
Phospholipase A2 (phosphatidylglycerol, n-C16:1) (periplasm) | H2O + Phosphatidylglycerol (dihexadec-9-enoyl, n-C16:1) → 1-Acyl-sn-glycero-3-phosphoglycerol (n-C16:1) + hydron + palmitoleate | periplasm | - | PMKJLEBF_04461 | -
Lysophospholipase L1 (2-acylglycerophosphoglycerol, n-C16:1) (periplasm) | 1-Acyl-sn-glycero-3-phosphoglycerol (n-C16:1) + H2O → sn-glycero-3-phosphoglycerol(1-) + hydron + palmitoleate | periplasm | - | PMKJLEBF_03232 | -
Cardiolipin synthase (periplasmic, n-C14:1) | 2 Phosphatidylglycerol (ditetradec-7-enoyl, n-C14:1) ⇌ Cardiolipin (tetratetradec-7-enoyl, n-C14:1) + glycerol | periplasm | - | PMKJLEBF_02206 or PMKJLEBF_02959 | -
Cardiolipin hydrolase (periplasm, n-C14:1) | Cardiolipin (tetratetradec-7-enoyl, n-C14:1) + H2O → hydron + 1,2-ditetradec-7-enoyl-sn-glycerol 3-phosphate + Phosphatidylglycerol (ditetradec-7-enoyl, n-C14:1) | periplasm | - | - | -
Phosphatidate phosphatase (periplasmic, n-C14:1) | H2O + 1,2-ditetradec-7-enoyl-sn-glycerol 3-phosphate → 1,2-di-(7Z-tetradecenoyl)-sn-glycerol + phosphate | periplasm | - | PMKJLEBF_02112 | -
Phospholipase A2 (phosphatidate, n-C14:1) (periplasm) | H2O + 1,2-ditetradec-7-enoyl-sn-glycerol 3-phosphate → 1-tetradec-7-enoyl-sn-glycerol 3-phosphate + hydron + myristoleate | periplasm | - | PMKJLEBF_04461 | -
Lysophospholipase L1 (2-acylglycerophosphotidate, n-C14:1) (periplasm) | 1-tetradec-7-enoyl-sn-glycerol 3-phosphate + H2O → sn-glycerol 3-phosphate(2-) + hydron + myristoleate | periplasm | - | PMKJLEBF_03232 | -
Phospholipase A1 (phosphatidate, n-C14:1) (periplasm) | H2O + 1,2-ditetradec-7-enoyl-sn-glycerol 3-phosphate → 2-tetradec-7-enoyl-sn-glycerol 3-phosphate + myristoleate | periplasm | - | PMKJLEBF_04461 | -
Phospholipase A1 (phosphatidylglycerol, n-C14:1) (periplasm) | H2O + Phosphatidylglycerol (ditetradec-7-enoyl, n-C14:1) → 2-Acyl-sn-glycero-3-phosphoglycerol (n-C14:1) + hydron + myristoleate | periplasm | - | PMKJLEBF_04461 | -
Phospholipase A2 (phosphatidylglycerol, n-C14:1) (periplasm) | H2O + Phosphatidylglycerol (ditetradec-7-enoyl, n-C14:1) → 1-Acyl-sn-glycero-3-phosphoglycerol (n-C14:1) + hydron + myristoleate | periplasm | - | PMKJLEBF_04461 | -
Lysophospholipase L1 (2-acylglycerophosphoglycerol, n-C14:1) (periplasm) | 1-Acyl-sn-glycero-3-phosphoglycerol (n-C14:1) + H2O → sn-glycero-3-phosphoglycerol(1-) + hydron + myristoleate | periplasm | - | PMKJLEBF_03232 | -
Phosphatidylglycerol phosphate phosphatase (periplasm, n-C14:1) | H2O + Phosphatidylglycerophosphate (ditetradec-7-enoyl, n-C14:1) → Phosphatidylglycerol (ditetradec-7-enoyl, n-C14:1) + phosphate | periplasm | - | PMKJLEBF_03311 or PMKJLEBF_02112 | -
Phosphatidylglycerol phosphate phosphatase (periplasm, n-C16:0) | H2O + Phosphatidylglycerophosphate (dihexadecanoyl, n-C16:0) → Phosphatidylglycerol (dihexadecanoyl, n-C16:0) + phosphate | periplasm | - | PMKJLEBF_03311 or PMKJLEBF_02112 | -
Phosphatidylglycerol phosphate phosphatase (periplasm, n-C18:0) | H2O + Phosphatidylglycerophosphate (dioctadecanoyl, n-C18:0) → Phosphatidylglycerol (dioctadecanoyl, n-C18:0) + phosphate | periplasm | - | PMKJLEBF_03311 or PMKJLEBF_02112 | -
Lysophospholipase L2 (2-acylglycerophosphotidate, n-C14:1) | 2-tetradec-7-enoyl-sn-glycerol 3-phosphate + H2O → sn-glycerol 3-phosphate(2-) + 2 hydron + myristoleate | cytosol | - | PMKJLEBF_04456 | -
Phosphatidylglycerol synthase (n-C16:0) | CDP-dipalmitoyl-sn-glycerol(2-) + sn-glycerol 3-phosphate(2-) → cytidine 5'-monophosphate(2-) + hydron + Phosphatidylglycerophosphate (dihexadecanoyl, n-C16:0) | cytosol | - | PMKJLEBF_01549 | -
Phosphatidylglycerol phosphate phosphatase (n-C16:0) | H2O + Phosphatidylglycerophosphate (dihexadecanoyl, n-C16:0) → Phosphatidylglycerol (dihexadecanoyl, n-C16:0) + phosphate | cytosol | - | PMKJLEBF_03311 or PMKJLEBF_02112 | -
Murein crosslinking transpeptidase 1A:(A2pm->D-ala) (periplasm) | Two linked disacharide pentapeptide murein units (uncrosslinked, middle of chain) → D-alanine + Two disacharide linked murein units, pentapeptide crosslinked tetrapeptide (A2pm->D-ala) (middle of chain) | periplasm | - | (PMKJLEBF_03114 and PMKJLEBF_03679 and PMKJLEBF_04900) or (PMKJLEBF_03114 and PMKJLEBF_03679 and PMKJLEBF_03610) | -
Murein D,D-carboxypeptidase (murein5px4p) (periplasm) | H2O + Two disacharide linked murein units, pentapeptide crosslinked tetrapeptide (A2pm->D-ala) (middle of chain) → D-alanine + Two disacharide linked murein units, tetrapeptide corsslinked tetrapeptide (A2pm->D-ala) (middle of chain) | periplasm | - | PMKJLEBF_03117 or PMKJLEBF_00143 or PMKJLEBF_02910 or PMKJLEBF_01405 or PMKJLEBF_03353 | -
Murein D,D-endopeptidase (murein4px4p) (periplasm) | H2O + Two disacharide linked murein units, tetrapeptide corsslinked tetrapeptide (A2pm->D-ala) (middle of chain) → Two linked disacharide tetrapeptide murein units (uncrosslinked, middle of chain) | periplasm | - | PMKJLEBF_00143 or PMKJLEBF_01098 or PMKJLEBF_01288 or PMKJLEBF_01856 or PMKJLEBF_01661 or PMKJLEBF_01248 or PMKJLEBF_03353 | -
Murein lytic transglycosylase (murein4p4p) (periplasm) | Two linked disacharide tetrapeptide murein units (uncrosslinked, middle of chain) → 2 N-Acetyl-D-glucosamine(anhydrous)N-Acetylmuramyl-tetrapeptide | periplasm | - | PMKJLEBF_00465 or PMKJLEBF_03778 or PMKJLEBF_00639 or PMKJLEBF_00751 or PMKJLEBF_02306 or PMKJLEBF_00900 or PMKJLEBF_03544 or PMKJLEBF_02436 | -
N-Acetyl-D-glucosamine(anhydrous)N-Acetylmuramyl-tetrapeptide amidase (periplasm) | N-Acetyl-D-glucosamine(anhydrous)N-Acetylmuramyl-tetrapeptide + H2O → L-alanine-D-glutamate-meso-2,6-diaminoheptanedioate-D-alanine + N-Acetyl-D-glucosamine(anhydrous)N-Acetylmuramic acid | periplasm | - | PMKJLEBF_00600 or PMKJLEBF_04054 or PMKJLEBF_01002 or PMKJLEBF_02882 | -
Tetrapeptide L,D-carboxypeptidase (periplasm) | L-alanine-D-glutamate-meso-2,6-diaminoheptanedioate-D-alanine + H2O → L-alanine-D-glutamate-meso-2,6-diaminoheptanedioate + D-alanine | periplasm | - | PMKJLEBF_01248 | -
N-Acetyl-D-glucosamine(anhydrous)N-Acetylmuramyl-tetrapeptide L,D-carboxypeptidase (periplasmic) | N-Acetyl-D-glucosamine(anhydrous)N-Acetylmuramyl-tetrapeptide + H2O → D-alanine + N-Acetyl-D-glucosamine(anhydrous)N-Acetylmuramyl-tripeptide | periplasm | - | PMKJLEBF_01248 | -
N-Acetyl-D-glucosamine(anhydrous)N-Acetylmuramyl-tripeptide amidase (periplasm) | N-Acetyl-D-glucosamine(anhydrous)N-Acetylmuramyl-tripeptide + H2O → L-alanine-D-glutamate-meso-2,6-diaminoheptanedioate + N-Acetyl-D-glucosamine(anhydrous)N-Acetylmuramic acid | periplasm | - | PMKJLEBF_04054 or PMKJLEBF_01002 or PMKJLEBF_00600 or PMKJLEBF_02882 | -
Murein L,D-carboxypeptidase (murein4p4p) (periplasm) | H2O + Two linked disacharide tetrapeptide murein units (uncrosslinked, middle of chain) → D-alanine + Two linked disacharide tetrapeptide and tripeptide murein units (uncrosslinked, middle of chain) | periplasm | - | PMKJLEBF_02674 or PMKJLEBF_01459 or PMKJLEBF_02420 or PMKJLEBF_01832 or PMKJLEBF_02929 | -
Murein L,D-carboxypeptidase (murein4p3p) (periplasm) | H2O + Two linked disacharide tetrapeptide and tripeptide murein units (uncrosslinked, middle of chain) → D-alanine + Two linked disacharide tripeptide murein units (uncrosslinked, middle of chain) | periplasm | - | PMKJLEBF_02420 or PMKJLEBF_02929 or PMKJLEBF_01459 or PMKJLEBF_01832 or PMKJLEBF_02674 | -
Murein lytic transglycosylase (murein3p3p) (periplasm) | Two linked disacharide tripeptide murein units (uncrosslinked, middle of chain) → 2 N-Acetyl-D-glucosamine(anhydrous)N-Acetylmuramyl-tripeptide | periplasm | - | PMKJLEBF_03778 or PMKJLEBF_00639 or PMKJLEBF_00751 or PMKJLEBF_02306 or PMKJLEBF_00465 or PMKJLEBF_00900 or PMKJLEBF_03544 or PMKJLEBF_02436 | -
Murein lytic transglycosylase (murein4p3p) (periplasm) | Two linked disacharide tetrapeptide and tripeptide murein units (uncrosslinked, middle of chain) → N-Acetyl-D-glucosamine(anhydrous)N-Acetylmuramyl-tripeptide + N-Acetyl-D-glucosamine(anhydrous)N-Acetylmuramyl-tetrapeptide | periplasm | - | PMKJLEBF_00465 or PMKJLEBF_03778 or PMKJLEBF_00639 or PMKJLEBF_00751 or PMKJLEBF_02306 or PMKJLEBF_00900 or PMKJLEBF_03544 or PMKJLEBF_02436 | -
Murein L,D-carboxypeptidase (murein5px4p) (periplasm) | H2O + Two disacharide linked murein units, pentapeptide crosslinked tetrapeptide (A2pm->D-ala) (middle of chain) → D-alanyl-D-alanine zwitterion + Two disacharide linked murein units, tripeptide crosslinked tetrapeptide (A2pm->D-ala) (middle of chain) | periplasm | - | PMKJLEBF_02674 or PMKJLEBF_01459 or PMKJLEBF_02420 or PMKJLEBF_01832 or PMKJLEBF_02929 | -
Murein D,D-endopeptidase (murein3px4p) (periplasm) | H2O + Two disacharide linked murein units, tripeptide crosslinked tetrapeptide (A2pm->D-ala) (middle of chain) → Two linked disacharide tetrapeptide and tripeptide murein units (uncrosslinked, middle of chain) | periplasm | - | PMKJLEBF_00143 or PMKJLEBF_01098 or PMKJLEBF_01288 or PMKJLEBF_01856 or PMKJLEBF_01661 or PMKJLEBF_01248 or PMKJLEBF_03353 | -
Murein D,D-endopeptidase (murein5px4p) (periplasm) | H2O + Two disacharide linked murein units, pentapeptide crosslinked tetrapeptide (A2pm->D-ala) (middle of chain) → Two linked disacharide pentapeptide and tetrapeptide murein units (uncrosslinked, middle of chain) | periplasm | - | PMKJLEBF_00143 or PMKJLEBF_01098 or PMKJLEBF_01288 or PMKJLEBF_01248 or PMKJLEBF_03353 or PMKJLEBF_01856 or PMKJLEBF_01661 | -
Murein D,D-carboxypeptidase (murein5p4p) (periplasm) | H2O + Two linked disacharide pentapeptide and tetrapeptide murein units (uncrosslinked, middle of chain) → D-alanine + Two linked disacharide tetrapeptide murein units (uncrosslinked, middle of chain) | periplasm | - | PMKJLEBF_03117 or PMKJLEBF_00143 or PMKJLEBF_02910 or PMKJLEBF_01405 or PMKJLEBF_03353 | -
Murein crosslinking transpeptidase 1A:(A2pm->D-ala) (periplasm) | Three linked disacharide pentapeptide murein units (uncrosslinked, middle of chain) → 2 D-alanine + Three disacharide linked murein units (pentapeptide crosslinked tetrapeptide (A2pm->D-ala) tetrapeptide corsslinked tetrapeptide (A2pm->D-ala)) (middle of chain) | periplasm | - | (PMKJLEBF_03114 and PMKJLEBF_03679 and PMKJLEBF_04900) or (PMKJLEBF_03114 and PMKJLEBF_03679 and PMKJLEBF_03610) | -
Murein D,D-carboxypeptidase (murein5px4px4p) (periplasm) | H2O + Three disacharide linked murein units (pentapeptide crosslinked tetrapeptide (A2pm->D-ala) tetrapeptide corsslinked tetrapeptide (A2pm->D-ala)) (middle of chain) → D-alanine + Three disacharide linked murein units (tetrapeptide crosslinked tetrapeptide (A2pm->D-ala) & tetrapeptide corsslinked tetrapeptide (A2pm->D-ala)) (middle of chain) | periplasm | - | PMKJLEBF_03117 or PMKJLEBF_00143 or PMKJLEBF_02910 or PMKJLEBF_01405 or PMKJLEBF_03353 | -
Murein D,D-endopeptidase (murein4px4px4p) (periplasm) | H2O + Three disacharide linked murein units (tetrapeptide crosslinked tetrapeptide (A2pm->D-ala) & tetrapeptide corsslinked tetrapeptide (A2pm->D-ala)) (middle of chain) → Three disacharide linked murein units (tetrapeptide crosslinked tetrapeptide (A2pm->D-ala), one uncrosslinked tetrapaptide) (middle of chain) | periplasm | - | PMKJLEBF_00143 or PMKJLEBF_01098 or PMKJLEBF_01288 or PMKJLEBF_03353 or PMKJLEBF_01248 or PMKJLEBF_01856 or PMKJLEBF_01661 | -
Murein lytic transglycosylase (murein4px4p4p) (periplasm) | Three disacharide linked murein units (tetrapeptide crosslinked tetrapeptide (A2pm->D-ala), one uncrosslinked tetrapaptide) (middle of chain) → N-Acetyl-D-glucosamine(anhydrous)N-Acetylmuramyl-tetrapeptide + Two disacharide linked murein units, tetrapeptide corsslinked tetrapeptide (A2pm->D-ala) (middle of chain) | periplasm | - | PMKJLEBF_03778 or PMKJLEBF_00639 or PMKJLEBF_00751 or PMKJLEBF_02306 or PMKJLEBF_00465 or PMKJLEBF_00900 or PMKJLEBF_03544 or PMKJLEBF_02436 | -
Murein crosslinking transpeptidase 1B:(A2pm->A2pm) (periplasm) | Two linked disacharide pentapeptide murein units (uncrosslinked, middle of chain) → D-alanyl-D-alanine zwitterion + Two disacharide linked murein units, pentapeptide corsslinked tripeptide (A2pm->A2pm) (middle of chain) | periplasm | - | PMKJLEBF_01832 or PMKJLEBF_02674 | -
Murein L,D-carboxypeptidase (murein5px3p) (periplasm) | H2O + Two disacharide linked murein units, pentapeptide corsslinked tripeptide (A2pm->A2pm) (middle of chain) → D-alanyl-D-alanine zwitterion + Two disacharide linked murein units, tripeptide crosslinked tripeptide (A2pm->A2pm) (middle of chain) | periplasm | - | PMKJLEBF_02674 or PMKJLEBF_01459 or PMKJLEBF_02420 or PMKJLEBF_01832 or PMKJLEBF_02929 | -
Murein L,D-endopeptidase (murein3px3p) (periplasm) | H2O + Two disacharide linked murein units, tripeptide crosslinked tripeptide (A2pm->A2pm) (middle of chain) → Two linked disacharide tripeptide murein units (uncrosslinked, middle of chain) | periplasm | - | PMKJLEBF_01098 | -
Murein L,D-endopeptidase (murein5px3p) (periplasm) | H2O + Two disacharide linked murein units, pentapeptide corsslinked tripeptide (A2pm->A2pm) (middle of chain) → Two linked disacharide pentapeptide and tripeptide murein units (uncrosslinked, middle of chain) | periplasm | - | PMKJLEBF_01098 | -
Murein D,D-carboxypeptidase (murein5p3p) (periplasm) | H2O + Two linked disacharide pentapeptide and tripeptide murein units (uncrosslinked, middle of chain) → D-alanine + Two linked disacharide tetrapeptide and tripeptide murein units (uncrosslinked, middle of chain) | periplasm | - | PMKJLEBF_03117 or PMKJLEBF_00143 or PMKJLEBF_02910 or PMKJLEBF_01405 or PMKJLEBF_03353 | -
DsbC:glutathione thiotransferase | Protein disulfide isomerase II (oxidized) + 2 glutathionate(1-) → Protein disulfide isomerase II (reduced) + glutathione disulfide(2-) | periplasm | - | PMKJLEBF_00541 | -
DsbG:glutathione thiotransferase | Periplasmic disulfide isomerase/thiol-disulphide oxidase (oxidized) + 2 glutathionate(1-) → Periplasmic disulfide isomerase/thiol-disulphide oxidase (reduced) + glutathione disulfide(2-) | periplasm | - | PMKJLEBF_03143 | -
Phospholipase A2 (phosphatidylethanolamine, n-C14:1) (periplasm) | H2O + Phosphatidylethanolamine (ditetradec-7-enoyl, n-C14:1) → 1-Acyl-sn-glycero-3-phosphoethanolamine (n-C14:1) + hydron + myristoleate | periplasm | - | PMKJLEBF_04461 | -
Lysophospholipase L1 (2-acylglycerophosphoethanolamine, n-C14:1) (periplasm) | 1-Acyl-sn-glycero-3-phosphoethanolamine (n-C14:1) + H2O → glycerophosphatidylethanolamine + hydron + myristoleate | periplasm | - | PMKJLEBF_03232 | -
Phospholipase A2 (phosphatidylethanolamine, n-C18:1) (periplasm) | H2O + Phosphatidylethanolamine (dioctadec-11-enoyl, n-C18:1) → 1-Acyl-sn-glycero-3-phosphoethanolamine (n-C18:1) + hydron + oleate | periplasm | - | PMKJLEBF_04461 | -
Lysophospholipase L1 (2-acylglycerophosphoethanolamine, n-C18:1) (periplasm) | 1-Acyl-sn-glycero-3-phosphoethanolamine (n-C18:1) + H2O → glycerophosphatidylethanolamine + hydron + oleate | periplasm | - | PMKJLEBF_03232 | -
Phospholipase A2 (phosphatidylethanolamine, n-C14:0) (periplasm) | H2O + Phosphatidylethanolamine (ditetradecanoyl, n-C14:0) → 1-myristoyl-sn-glycero-3-phosphoethanolamine zwitterion + hydron + tetradecanoate | periplasm | - | PMKJLEBF_04461 | -
Murein D,D-carboxypeptidase (murein5p5p) (periplasm) | H2O + Two linked disacharide pentapeptide murein units (uncrosslinked, middle of chain) → D-alanine + Two linked disacharide pentapeptide and tetrapeptide murein units (uncrosslinked, middle of chain) | periplasm | - | PMKJLEBF_03117 or PMKJLEBF_00143 or PMKJLEBF_02910 or PMKJLEBF_01405 or PMKJLEBF_03353 | -
N-Acetyl-D-glucosamine(anhydrous)N-Acetylmuramyl-tetrapeptide beta -1,4-N-acetylglucosaminidase | N-Acetyl-D-glucosamine(anhydrous)N-Acetylmuramyl-tetrapeptide + H2O → N-acetyl-D-glucosamine + 1,6-anhydrous-N-Acetylmuramyl-tetrapeptide | cytosol | - | PMKJLEBF_02426 | -
Anhydrous-N-Acetylmuramyl-tetrapeptide L,D-carboxypeptidase | 1,6-anhydrous-N-Acetylmuramyl-tetrapeptide + H2O → D-alanine + 1,6-anhydrous-N-Acetylmuramyl-tripeptide | cytosol | - | PMKJLEBF_02307 | -
Anhydrous-N-Acetylmuramyl-tetrapeptide amidase | 1,6-anhydrous-N-Acetylmuramyl-tetrapeptide + H2O → L-alanine-D-glutamate-meso-2,6-diaminoheptanedioate-D-alanine + 1,6-anhydro-N-acetyl-beta-muramate | cytosol | - | PMKJLEBF_03655 | -
Murein L,D-carboxypeptidase (murein5p5p) (periplasm) | H2O + Two linked disacharide pentapeptide murein units (uncrosslinked, middle of chain) → D-alanyl-D-alanine zwitterion + Two linked disacharide pentapeptide and tripeptide murein units (uncrosslinked, middle of chain) | periplasm | - | PMKJLEBF_02420 or PMKJLEBF_01832 or PMKJLEBF_02929 or PMKJLEBF_02674 or PMKJLEBF_01459 | -
Phosphatidylglycerol phosphate phosphatase (periplasm, n-C14:0) | H2O + Phosphatidylglycerophosphate (didodecanoyl, n-C12:0) → Phosphatidylglycerol (didodecanoyl, n-C12:0) + phosphate | periplasm | - | PMKJLEBF_03311 or PMKJLEBF_02112 | -
Phosphatidylglycerol phosphate phosphatase (periplasm, n-C18:1) | H2O + Phosphatidylglycerophosphate (dioctadec-11-enoyl, n-C18:1) → Phosphatidylglycerol (dioctadec-11-enoyl, n-C18:1) + phosphate | periplasm | - | PMKJLEBF_03311 or PMKJLEBF_02112 | -
Lysophospholipase L2 (2-acylglycerophosphoglycerol, n-C14:0) | 2-Acyl-sn-glycero-3-phosphoglycerol (n-C14:0) + H2O → sn-glycero-3-phosphoglycerol(1-) + hydron + tetradecanoate | cytosol | - | PMKJLEBF_04456 | -
Lysophospholipase L2 (2-acylglycerophosphoglycerol, n-C16:0) | 2-Acyl-sn-glycero-3-phosphoglycerol (n-C16:0) + H2O → sn-glycero-3-phosphoglycerol(1-) + hydron + hexadecanoate | cytosol | - | PMKJLEBF_04456 | -
Lysophospholipase L2 (2-acylglycerophosphoglycerol, n-C12:0) | 2-Acyl-sn-glycero-3-phosphoglycerol (n-C12:0) + H2O → dodecanoate + sn-glycero-3-phosphoglycerol(1-) + hydron | cytosol | - | PMKJLEBF_04456 | -
Phosphoethanolamine transferase (c-C16:1) | (Kdo)2-lipid A(6-) (E. coli) + Phosphatidylethanolamine (dihexadec-9enoyl, n-C16:1) → 1,2-di-palmitoleoyl-2-sn-glycerol + Phosphoethanolamine KDO(2)-lipid (A) | periplasm | - | PMKJLEBF_04738 | -
Phosphatidylserine syntase (n-C16:0) | CDP-dipalmitoyl-sn-glycerol(2-) + L-serine → cytidine 5'-monophosphate(2-) + hydron + Phosphatidylserine (dihexadecanoyl, n-C16:0) | cytosol | - | PMKJLEBF_00873 | -
Phosphatidylglycerol phosphate phosphatase (periplasm, n-C16:1) | H2O + Phosphatidylglycerophosphate (dihexadec-9-enoyl, n-C16:1) → Phosphatidylglycerol (dihexadec-9-enoyl, n-C16:1) + phosphate | periplasm | - | PMKJLEBF_03311 or PMKJLEBF_02112 | -
Phospholipase A1 (phosphatidylethanolamine, n-C14:1) (periplasm) | H2O + Phosphatidylethanolamine (ditetradec-7-enoyl, n-C14:1) → 2-Acyl-sn-glycero-3-phosphoethanolamine (n-C14:1) + hydron + myristoleate | periplasm | - | PMKJLEBF_04461 | -
Lysophospholipase L2 (2-acylglycerophosphoethanolamine, n-C12:0) | 2-Acyl-sn-glycero-3-phosphoethanolamine (n-C12:0) + H2O → dodecanoate + glycerophosphatidylethanolamine + hydron | cytosol | - | PMKJLEBF_04456 | -
Phospholipase A2 (phosphatidylethanolamine, n-C12:0) (periplasm) | H2O + Phosphatidylethanolamine (didodecanoyl, n-C12:0) → PE(12:0/0:0) + dodecanoate + hydron | periplasm | - | PMKJLEBF_04461 | -
Lysophospholipase L2 (2-acylglycerophosphotidate, n-C12:0) | 2-dodecanoyl-sn-glycerol 3-phosphate + H2O → dodecanoate + sn-glycerol 3-phosphate(2-) + 2 hydron | cytosol | - | PMKJLEBF_04456 | -
Phospholipase A2 (phosphatidylethanolamine, n-C16:1) (periplasm) | H2O + Phosphatidylethanolamine (dihexadec-9enoyl, n-C16:1) → 1-Acyl-sn-glycero-3-phosphoethanolamine (n-C16:1) + hydron + palmitoleate | periplasm | - | PMKJLEBF_04461 | -
Lysophospholipase L1 (2-acylglycerophosphoethanolamine, n-C16:1) (periplasm) | 1-Acyl-sn-glycero-3-phosphoethanolamine (n-C16:1) + H2O → glycerophosphatidylethanolamine + hydron + palmitoleate | periplasm | - | PMKJLEBF_03232 | -
Lysophospholipase L2 (2-acylglycerophosphotidate, n-C14:0) | 2-tetradecanoyl-sn-glycerol 3-phosphate + H2O → sn-glycerol 3-phosphate(2-) + 2 hydron + tetradecanoate | cytosol | - | PMKJLEBF_04456 | -
Lysophospholipase L2 (2-acylglycerophosphotidate, n-C16:0) | 2-hexadecanoyl-sn-glycerol 3-phosphate + H2O → sn-glycerol 3-phosphate(2-) + 2 hydron + hexadecanoate | cytosol | - | PMKJLEBF_04456 | -
Lysophospholipase L2 (2-acylglycerophosphotidate, n-C16:1) | 2-hexadec-9-enoyl-sn-glycerol 3-phosphate + H2O → sn-glycerol 3-phosphate(2-) + 2 hydron + palmitoleate | cytosol | - | PMKJLEBF_04456 | -
Lysophospholipase L2 (2-acylglycerophosphotidate, n-C18:0) | 2-octadecanoyl-sn-glycerol 3-phosphate + H2O → sn-glycerol 3-phosphate(2-) + 2 hydron + octadecanoate | cytosol | - | PMKJLEBF_04456 | -
Lysophospholipase L2 (2-acylglycerophosphotidate, n-C18:1) | 2-octadec-11-enoyl-sn-glycerol 3-phosphate + H2O → sn-glycerol 3-phosphate(2-) + 2 hydron + oleate | cytosol | - | PMKJLEBF_04456 | -
Cyclic pyranopterin monophosphate synthase | GTP(4-) + H2O → Cyclic pyranopterin monophosphate + diphosphate(3-) | cytosol | - | PMKJLEBF_02965 and PMKJLEBF_02967 | -
Lipoate-ATP adenylate transferase | ATP(4-) + (R)-lipoic acid → Lipoyl-AMP + diphosphate(3-) | cytosol | - | PMKJLEBF_03784 | -
Lipoyl-adenylate protein ligase | Lipoyl-AMP → adenosine 5'-monophosphate(2-) + Lipoate (protein bound) | cytosol | - | PMKJLEBF_03784 | -
1-O-Methyl-Beta-D-glucuronidase | H2O + 1-O-methyl-Beta-D-glucuronate → D-glucopyranuronate + methanol | cytosol | - | PMKJLEBF_01893 | -
Enterochelin Esterase (Fe containing) | Fe-enterobactin + H2O → 2-3-dihydroxybenzoylserine trimer-Fe-III | cytosol | - | PMKJLEBF_03164 | -
Fe(III)-(2,3-dihydroxybenzoylserine)3 reductase via NADPH | 2 2-3-dihydroxybenzoylserine trimer-Fe-III + NADPH(4-) → 2 2-3-dihydroxybenzoylserine trimer + 2 iron(2+) + 3 hydron + NADP(3-) | cytosol | - | PMKJLEBF_00245 | -
tellurite methyltransferase | (S)-S-adenosyl-L-methionine + tellurite → S-adenosyl-L-homocysteine zwitterion + methanetelluronate(1-) | cytosol | - | PMKJLEBF_02017 | -
Phospho-AI-2 isomerase | (2S)-2-hydroxy-3,4-diketopentyl phosphate(2-) → 3-hydroxy-5-phosphonooxypentane-2,4-dione | cytosol | - | PMKJLEBF_03463 | -
?-D-xyloside xylohydrolase | H2O + Isoprimeverose → D-glucopyranose + D-xylopyranose | cytosol | - | PMKJLEBF_04622 | -
Phosphoethanolamine transferase (c-C16:1) | (Kdo)2-lipid A(6-) (E. coli) + Phosphatidylethanolamine (dioctadec-11-enoyl, n-C18:1) → 1,2-di-[(11Z)-octadecenoyl]glycerol + Phosphoethanolamine KDO(2)-lipid (A) | periplasm | - | PMKJLEBF_04738 | -
Acid phosphatase (FMN) | FMN + H2O → phosphate + riboflavin | periplasm | - | PMKJLEBF_03345 | -
cyclic bis(3'->5')diguanylate 3'-guanylylhydrolase | Ecoli_panGEMs__C16463 + H2O → pGpG(3-) | cytosol | - | PMKJLEBF_01703 and PMKJLEBF_02916 and PMKJLEBF_01247 and PMKJLEBF_04758 and PMKJLEBF_04180 and PMKJLEBF_03273 and PMKJLEBF_02331 | -
S-adenosyl-L-methionine:tRNA 5-(aminomethyl)-2-thiouridylate N-methyltransferase | Ecoli_panGEMs__C11478 + (S)-S-adenosyl-L-methionine → Ecoli_panGEMs__C04728 + S-adenosyl-L-homocysteine zwitterion | cytosol | - | PMKJLEBF_01102 | -
6-carboxy-5,6,7,8-tetrahydropterin ammonia-lyase | Ecoli_panGEMs__cph4 → 7-carboxylato-7-deazaguanine + Ecoli_panGEMs__nh4 | cytosol | - | PMKJLEBF_00674 | -
acyl-CoA:L-glutamine N-acyltransferase | Ecoli_panGEMs__acoa + L-glutamine → Ecoli_panGEMs__C02716 + coenzyme A(4-) | cytosol | - | PMKJLEBF_00572 | -
N4-acetylcytidine amidohydrolase | Ecoli_panGEMs__C22293 + H2O → acetate + cytidine | cytosol | - | PMKJLEBF_00534 | -
peptidylproline cis-trans-isomerase | Ecoli_panGEMs__C03798 → Ecoli_panGEMs__C03633 | cytosol | - | PMKJLEBF_04944 and PMKJLEBF_04927 and PMKJLEBF_04507 and PMKJLEBF_04008 and PMKJLEBF_03740 and PMKJLEBF_03203 | -
ferrocytochrome-c:hydrogen-peroxide oxidoreductase | 2 Ecoli_panGEMs__focytcc553 + Ecoli_panGEMs__h2o2 → 2 Ecoli_panGEMs__ficytc + 2 H2O | cytosol | - | PMKJLEBF_04769 | -
[Wnt]-O-(9Z)-hexadec-9-enoyl-L-serine acylhydrolase | Ecoli_panGEMs__C21171 + H2O → Ecoli_panGEMs__C08362 + Ecoli_panGEMs__C21172 | cytosol | - | PMKJLEBF_04033 and PMKJLEBF_03059 | -
dolichyl beta-D-glucosyl-phosphate:alpha-D-Glc-(1->3)-alpha-D-Glc-(1->3)-alpha-D-Man-(1->2)-alpha-D-Man-(1->2)-alpha-D-Man-(1->3)-[alpha-D-Man-(1->2)-alpha-D-Man-(1->3)-[alpha-D-Man-(1->2)-alpha-D-Man-(1->6)]-alpha-D-Man-(1->6)]-beta-D-Man-(1->4)-beta-D-GlcNAc-(1->4)-alpha-D-GlcNAc-diphosphodolichol alpha-1,2-glucosyltransferase (configuration-retaining) | Ecoli_panGEMs__G10599 + Ecoli_panGEMs__G10618 → Ecoli_panGEMs__G00008 + Ecoli_panGEMs__G10622 | cytosol | - | PMKJLEBF_01450 | -
CDP-diacylglycerol:phosphatidylglycerol diacylglycerolphosphotransferase (CMP-forming) | Ecoli_panGEMs__cdpdag_cho + Ecoli_panGEMs__pglyc_cho → Ecoli_panGEMs__clpn_cho + cytidine 5'-monophosphate(2-) | cytosol | - | PMKJLEBF_02485 | -
glutathione gamma-glutamyl cyclotransferase (5-oxo-L-proline producing) | glutathionate(1-) → Ecoli_panGEMs__5oxpro + L-cysteinylglycine zwitterion | cytosol | - | PMKJLEBF_02244 | -
2-O-(alpha-D-mannosyl)-3-phosphoglycerate phosphohydrolase | Ecoli_panGEMs__C11516 + H2O → Ecoli_panGEMs__manglyc + phosphate | cytosol | - | PMKJLEBF_01506 | -
Ferrichrome Fe(III)-loading reaction (spontaneous) | iron(3+) + Ferrichrome minus Fe(III) → Ferrichrome | extracellular space | - | none (spontaneous) | -
Aerobactin Fe-loading reaction (spontaneous) | aerobactinate(3-) + iron(3+) → Aerobactin | extracellular space | - | none (spontaneous) | -
Ferroxamine Fe3-loading reaction (spontaneous) | iron(3+) + Ferroxamine minus Fe(3) → Generic ferrioxamine-Fe-III | extracellular space | - | none (spontaneous) | -
Enterobactin Fe(III) binding (spontaneous) | enterobactin + iron(3+) → Fe-enterobactin | extracellular space | - | none (spontaneous) | -
Fe(III) hydroxamate Fe-loading reaction (spontaneaous) | iron(3+) + Fe(III)hydoxamate, unloaded → Fe(III)hydroxamate | extracellular space | - | none (spontaneous) | -
Coprogen Fe-loading reaction (spontaneaous) | Coprogen unloaded (no Fe(III)) + iron(3+) → Coprogen | extracellular space | - | none (spontaneous) | -
Dicitrate Fe(III) binding (spontaneous) | 2 citrate(3-) + iron(3+) → Fe(III)dicitrate | extracellular space | - | none (spontaneous) | -
O16 antigen polymerase (periplasm) | 2 O16 antigen undecaprenyl diphosphate → hydron + (O16 antigen)x2 undecaprenyl diphosphate + ditrans,polycis-undecaprenyl diphosphate(3-) | periplasm | - | GAP | -
O16 antigen polymerase (periplasm) | (O16 antigen)x2 undecaprenyl diphosphate + O16 antigen undecaprenyl diphosphate → hydron + (O16 antigen)x3 undecaprenyl diphosphate + ditrans,polycis-undecaprenyl diphosphate(3-) | periplasm | - | GAP | -
O16 antigen polymerase (periplasm) | (O16 antigen)x3 undecaprenyl diphosphate + O16 antigen undecaprenyl diphosphate → hydron + (O16 antigen)x4 undecaprenyl diphosphate + ditrans,polycis-undecaprenyl diphosphate(3-) | periplasm | - | GAP | -
O16 anitgen (x4) ligase (periplasm) | Core oligosaccharide lipid A + (O16 antigen)x4 undecaprenyl diphosphate → hydron + (O16 antigen)x4 core oligosaccharide lipid A + ditrans,polycis-undecaprenyl diphosphate(3-) | periplasm | - | PMKJLEBF_04663 | -
2-hydroxycyclohepta-1,4,6-triene-1-carboxyl-CoA thioesterase | 2-hydroxycyclohepta-1,4,6-triene-1-carboxyl-CoA + H2O → 2-hydroxycyclohepta-1,4,6-triene-1-carboxylate + coenzyme A(4-) | cytosol | - | GAP | -
aconitase (half-reaction A, Citrate hydro-lyase) | citrate(3-) ⇌ cis-aconitate(3-) + H2O | cytosol | - | PMKJLEBF_03642 or PMKJLEBF_02114 | -
Fe-enterobactin reduction via nadph | 2 Fe-enterobactin + NADPH(4-) → 2 enterobactin + 2 iron(2+) + hydron + NADP(3-) | cytosol | - | PMKJLEBF_00245 | -
Ferric-dicitrate reductase via nadph | 2 Fe(III)dicitrate + NADPH(4-) → 4 citrate(3-) + 2 iron(2+) + hydron + NADP(3-) | cytosol | - | PMKJLEBF_00245 | -